# Nicotinate and nicotinamide metabolism - Staphylococcus aureus subsp. aureus USA300_TCH1516 (CA-MRSA)
KEGG pathway sax00760
Organism: Staphylococcus aureus subsp. aureus USA300_TCH1516 (CA-MRSA) (Prokaryotes > Bacteria > Bacilli > Staphylococcus)
The steps and any description are KEGG's general ones. This genome's genes are matched to them by orthology.
Class: Metabolism > Metabolism of cofactors and vitamins

Reactions:
Nicotinate D-ribonucleotide <=> Deamino-NAD+. ATP + Nicotinate D-ribonucleotide <=> Diphosphate + Deamino-NAD+ (R03005, EC 2.7.7.18). Catalysed by nicotinate-nucleotide adenylyltransferase: nadD (USA300HOU_1595).
Deamino-NAD+ => NAD+. ATP + Deamino-NAD+ + Ammonia <=> AMP + Diphosphate + NAD+ (R00189, EC 6.3.1.5). Catalysed by NAD+ synthase: nadE (USA300HOU_1914).
Nicotinate D-ribonucleotide <=> Nicotinate. Nicotinate D-ribonucleotide + Diphosphate + ADP + Orthophosphate <=> Nicotinate + 5-Phospho-alpha-D-ribose 1-diphosphate + ATP + H2O + H+ (R01724, EC 6.3.4.21). Catalysed by nicotinate phosphoribosyltransferase: USA300HOU_1915.
Nicotinate D-ribonucleoside <=> Nicotinate. Nicotinate D-ribonucleoside + Orthophosphate <=> Nicotinate + alpha-D-Ribose 1-phosphate + H+ (R02295, EC 2.4.2.1). Catalysed by purine-nucleoside phosphorylase: deoD1 (USA300HOU_0148), deoD2 (USA300HOU_2127).
Nicotinamide D-ribonucleotide <=> NAD+. ATP + Nicotinamide D-ribonucleotide <=> Diphosphate + NAD+ (R00137, EC 2.7.7.18). Catalysed by nicotinate-nucleotide adenylyltransferase: nadD.
NAD+ => NADP+. ATP + NAD+ <=> ADP + NADP+ (R00104, EC 2.7.1.23). Catalysed by NAD+ kinase: ppnK (USA300HOU_0964).
NAD+ => Nicotinamide. NAD+ + Histone N6-acetyl-L-lysine + H2O <=> Nicotinamide + Histone-L-lysine + O-Acetyl-ADP-ribose + H+ (R10633, EC 2.3.1.286). Catalysed by NAD-dependent protein deacetylase/lipoamidase: USA300HOU_2190.
NAD+ => Nicotinamide. NAD+ + Protein N6-acetyl-L-lysine + H2O <=> Nicotinamide + Protein lysine + O-Acetyl-ADP-ribose + H+ (R10634, EC 2.3.1.286). Catalysed by NAD-dependent protein deacetylase/lipoamidase: USA300HOU_2190.
Nicotinamide-beta-riboside <=> Nicotinamide. Nicotinamide-beta-riboside + Orthophosphate <=> Nicotinamide + alpha-D-Ribose 1-phosphate (R02294, EC 2.4.2.1). Catalysed by purine-nucleoside phosphorylase: deoD1, deoD2.
